Pelethosoma_sp944332155_corn_gapFilled_adapted (ParkinsonLab/Chicken_microbiome): BAI-PWY
Organism: an organism or community that the file does not name
6 reactions and 2 genes.

- NAD + Lithocholate <-> H+ + NADH + 3-Oxo-5beta-cholanate in the cytosol. 3alpha-Hydroxy-5beta-cholanate:NAD+ oxidoreductase (EC 1.1.1.52), encoded by k141_154_6395_7990.
- NAD + Cholate <-> H+ + NADH + (5beta,7alpha,12alpha)-7,12-dihydroxy-3-oxocholan-24-oate in the cytosol. 3,7,12-trioxo-5beta-cholanate dehydrogenase (EC 1.1.1.52), encoded by k141_154_6395_7990.
- H+ + NADH + 12-alpha-hydroxy-3 oxochol-4-enoate -> NAD + (5beta,12alpha)-12-hydroxy-3-oxocholan-24-oate in the cytosol. rxn43871_c0 (EC 1.3.1.114), encoded by k141_154_5242_6390.
- NAD + Deoxycholate <-> H+ + NADH + (5beta,12alpha)-12-hydroxy-3-oxocholan-24-oate in the cytosol. 3alpha-hydroxycholanate dehydrogenase (NAD+) utilizing DCA (EC 1.1.1.52), encoded by k141_154_6395_7990.
- NAD [cytosol] + Cholate [extracellular space] <-> H+ [cytosol] + NADH [cytosol] + (5beta,7alpha,12alpha)-7,12-dihydroxy-3-oxocholan-24-oate [extracellular space]. 3-alpha hydroxysteroid dehydrogenase, NAD+ dependent (EC 1.1.1.52), encoded by k141_154_6395_7990.
- H+ + NADH + 3-oxochol-4-en-24-oate-c0 -> NAD + 3-Oxo-5beta-cholanate in the cytosol. 3-dehydro-bile acid Δ4,6-reductase (EC 1.3.1.114), encoded by k141_154_5242_6390.

Genes: k141_154_6395_7990, k141_154_5242_6390